One subsystem of 2702.424 (emmamglass/bacterialvaginosis_interactions), a genome-scale metabolic model of Gardnerella vaginalis: 12 reactions and 12 genes.
The model file names no subsystems; reactions are grouped by the subsystem or pathway that their identifiers have in BiGG, VMH, KEGG or MetaCyc, so a group may be only a fragment of its pathway.
The model names genes by KEGG entries, such as bbp:BBPR_1529. These are probably homologs, not this organism's own genes.

1. chitobiose N-acetylglucosaminohydrolase, EC 3.2.1.52
   Chitobiose + H2O ⇌ 2 N-Acetyl-beta-D-glucosamine  (cytosol)
   Genes: bbp:BBPR_1529 or vig:BKP57_05100 or rim:ROI_35740

2. N-Acetyl-D-glucosamine-6-phosphate amidohydrolase, EC 3.5.1.25
   N-Acetyl-D-glucosamine 6-phosphate + H2O ⇌ Acetate + D-Glucosamine phosphate  (cytosol)
   Genes: gvg:HMPREF0421_20182

3. Phosphoglucosamine Mutase, EC 5.4.2.10
   D-Glucosamine phosphate ⇌ D-Glucosamine1-phosphate  (cytosol)
   Genes: gva:HMPREF0424_1148

4. Glucosamine-1-Phosphate N-Acetyltransferase, EC 2.3.1.157
   Acetyl-CoA + D-Glucosamine1-phosphate → CoA + H+ + N-Acetyl-D-glucosamine1-phosphate  (cytosol)
   Genes: gva:HMPREF0424_1013

5. Udp-N-Acetylglucosamine Diphosphorylase, EC 2.7.7.23
   N-Acetyl-D-glucosamine1-phosphate + UTP ⇌ PPi + UDP-N-acetylglucosamine  (cytosol)
   Genes: gva:HMPREF0424_1013

6. Phosphoenolpyruvate:Udp-N-Acetyl-D-Glucosamine 1-Carboxyvinyl-Transferase, EC 2.5.1.7
   UDP-N-acetylglucosamine + Phosphoenolpyruvate → UDP-N-acetylglucosamine enolpyruvate + Phosphate  (cytosol)
   Genes: bcv:Bcav_3260 or gva:HMPREF0424_0206

7. UDP-N-acetylmuramate:NADP+ oxidoreductase, EC 1.1.1.158, 1.3.1.98
   NADP + UDP-MurNAc ⇌ NADPH + H+ + UDP-N-acetylglucosamine enolpyruvate  (cytosol)
   Genes: gva:HMPREF0424_0240

8. UDP-N-acetylmuramate:NADP+ oxidoreductase, EC 1.1.1.158, 1.3.1.98
   UDP-MurNAc + NAD ⇌ NADH + H+ + UDP-N-acetylglucosamine enolpyruvate  (cytosol)
   Genes: gva:HMPREF0424_0240

9. UDP-N-acetyl-D-glucosamine 2-epimerase, EC 5.1.3.14
   UDP-N-acetylglucosamine ⇌ UDP-N-acetyl-D-mannosamine  (cytosol)

10. D-Glucosamine-6-Phosphate Aminohydrolase (Ketol Isomerizing), EC 3.5.99.6
   H2O + D-Glucosamine phosphate ⇌ NH3 + 6-O-phosphonato-beta-D-fructofuranose  (cytosol)
   Genes: gvh:HMPREF9231_0060

11. Udp-4-Deoxy-4-Formamido-L-Arabinose:Undecaprenyl-Phosphate 4-Deoxy-4-Formamido-L-Arabinosyltransferase, EC 2.4.2.-, 2.7.8.30
   UDP-L-Ara4FN + H+ + Undecaprenylphosphate ⇌ Undecaprenyl phosphate alpha-L-Ara4FN + UDP  (cytosol)
   Genes: dao:Desac_2864

12. N-Acetyl-D-glucosamine 6-phosphate 2-epimerase, EC 5.1.3.9
   N-Acetyl-D-glucosamine 6-phosphate ⇌ N-Acetylmannosamine 6-phosphate  (cytosol)
   Genes: gvg:HMPREF0421_20175

Genes: bcv:Bcav_3260, gva:HMPREF0424_0206, bbp:BBPR_1529, vig:BKP57_05100, rim:ROI_35740, gvg:HMPREF0421_20182, gva:HMPREF0424_1148, dao:Desac_2864, gva:HMPREF0424_0240, gva:HMPREF0424_1013, gvh:HMPREF9231_0060, gvg:HMPREF0421_20175

Subsystem: Amino sugar and nucleotide sugar metabolism